Fatty acid elongation in Staphylococcus aureus subsp. aureus 6850
Subsystem of 1392476.3 (emmamglass/PATHGENN), a genome-scale metabolic model of Staphylococcus aureus subsp. aureus 6850. It holds 19 reactions and 5 genes.
The model file names no subsystems; reactions are grouped by the subsystem or pathway that their identifiers have in BiGG, VMH, KEGG or MetaCyc, so a group may be only a fragment of its pathway.
The model names genes by KEGG entries, such as saue:RSAU_000176. These are probably homologs, not this organism's own genes.

reaction | equation | compartment | EC | gene rule | PMID
rxn19982_c: 3-ketoacyl-CoA thiolase | 3-Oxododecanoyl-CoA + CoA ⇌ Decanoyl-CoA + Acetyl-CoA | cytosol | 2.3.1.16 | saue:RSAU_000176 | -
rxn19980_c: Acetyl-Coa C-Acyltransferase, Putative / 3-Ketoacyl-Coa Thiolase, Putative | Butyryl-CoA + Acetyl-CoA ⇌ 3-Oxohexanoyl-CoA + CoA | cytosol | 2.3.1.16, 2.3.1.9 | saue:RSAU_000529 or saue:RSAU_000176 or saue:RSAU_000299 | -
rxn34734_c: 3-Hydroxyacyl-Coa Dehydrogenase (C6:0) | NADH + H+ + 3-Oxohexanoyl-CoA ⇌ (S)-Hydroxyhexanoyl-CoA + NAD | cytosol | 1.1.1.211, 1.1.1.35 | saue:RSAU_000177 | -
rxn34728_c: Enoyl-Coa Hydratase (C6:0) | (S)-Hydroxyhexanoyl-CoA ⇌ H2O + (2E)-Hexenoyl-CoA | cytosol | 4.2.1.-, 4.2.1.17, 4.2.1.74 | dex:HWD60_13890 | -
rxn19979_c: 3-ketoacyl-CoA thiolase | 3-Oxopalmitoyl-CoA + CoA ⇌ Myristoyl-CoA + Acetyl-CoA | cytosol | 2.3.1.155, 2.3.1.16 | saue:RSAU_000176 | -
rxn19989_c: Acetyl-Coa C-Acyltransferase, Putative / 3-Ketoacyl-Coa Thiolase, Putative | Acetyl-CoA + Hexanoyl-CoA ⇌ 3-Oxooctanoyl-CoA + CoA | cytosol | 2.3.1.16 | saue:RSAU_000176 | -
rxn34735_c: 3-Hydroxyacyl-Coa Dehydrogenase (C8:0) | NADH + H+ + 3-Oxooctanoyl-CoA ⇌ (S)-Hydroxyoctanoyl-CoA + NAD | cytosol | 1.1.1.211, 1.1.1.35 | saue:RSAU_000177 | -
rxn34729_c: Enoyl-Coa Hydratase (C8:0) | (S)-Hydroxyoctanoyl-CoA ⇌ (2E)-Octenoyl-CoA + H2O | cytosol | 4.2.1.17, 4.2.1.74 | dex:HWD60_13890 | -
rxn19986_c: 3-ketoacyl-CoA thiolase | 3-Oxotetradecanoyl-CoA + CoA ⇌ Lauroyl-CoA + Acetyl-CoA | cytosol | 2.3.1.16 | saue:RSAU_000176 | -
rxn19988_c: 3-ketoacyl-CoA thiolase | 3-Oxodecanoyl-CoA + CoA ⇌ Octanoyl-CoA + Acetyl-CoA | cytosol | 2.3.1.16 | saue:RSAU_000176 | -
rxn34739_c: 3-Hydroxyacyl-Coa Dehydrogenase (C16:0) | NADH + H+ + 3-Oxopalmitoyl-CoA ⇌ (S)-3-Hydroxyhexadecanoyl-CoA + NAD | cytosol | 1.1.1.211, 1.1.1.35 | saue:RSAU_000177 | -
rxn34733_c: Enoyl-Coa Hydratase (C16:0) | (S)-3-Hydroxyhexadecanoyl-CoA ⇌ (2E)-Hexadecenoyl-CoA + H2O | cytosol | 4.2.1.17, 4.2.1.74 | dex:HWD60_13890 | -
rxn34736_c: 3-Hydroxyacyl-Coa Dehydrogenase (C10:0) | NADH + H+ + 3-Oxodecanoyl-CoA ⇌ (S)-Hydroxydecanoyl-CoA + NAD | cytosol | 1.1.1.211, 1.1.1.35 | saue:RSAU_000177 | -
rxn34730_c: Enoyl-Coa Hydratase (C10:0) | (S)-Hydroxydecanoyl-CoA ⇌ (2E)-Decenoyl-CoA + H2O | cytosol | 4.2.1.17, 4.2.1.74 | dex:HWD60_13890 | -
rxn34737_c: 3-Hydroxyacyl-Coa Dehydrogenase (C12:0) | NADH + H+ + 3-Oxododecanoyl-CoA ⇌ (S)-3-Hydroxydodecanoyl-CoA + NAD | cytosol | 1.1.1.211, 1.1.1.35 | saue:RSAU_000177 | -
rxn34731_c: Enoyl-Coa Hydratase (C12:0) | (S)-3-Hydroxydodecanoyl-CoA ⇌ (2E)-Dodecenoyl-CoA + H2O | cytosol | 4.2.1.17, 4.2.1.74 | dex:HWD60_13890 | -
rxn34738_c: 3-Hydroxyacyl-Coa Dehydrogenase (C14:0) | NADH + H+ + 3-Oxotetradecanoyl-CoA ⇌ (S)-3-Hydroxytetradecanoyl-CoA + NAD | cytosol | 1.1.1.211, 1.1.1.35 | saue:RSAU_000177 | -
rxn34732_c: Enoyl-Coa Hydratase (C14:0) | (S)-3-Hydroxytetradecanoyl-CoA ⇌ (2E)-Tetradecenoyl-CoA + H2O | cytosol | 4.2.1.17, 4.2.1.74 | dex:HWD60_13890 | -
rxn06216_c: (3S)-3-Hydroxyacyl-CoA hydro-lyase | (S)-3-Hydroxyacyl-CoA ⇌ trans-2-Enoyl-CoA + H2O | cytosol | 4.2.1.-, 4.2.1.134, 4.2.1.17 | dex:HWD60_13890 | -

Genes: saue:RSAU_000529, saue:RSAU_000176, saue:RSAU_000299, saue:RSAU_000177, dex:HWD60_13890